One subsystem of Path2Models BMID000000142618, a genome-scale metabolic model of Brachyspira pilosicoli P43/6/78: 7 reactions and 2 genes.
The model assigns no subsystems; reactions are grouped by the KEGG pathway of their KEGG reaction, so a group may be only a fragment of its pathway. Arrows are two-way because the pipeline did not curate directions.

1. ATP:pyridoxal 5'-phosphotransferase, EC 2.7.1.35
   H(+) + pyridoxamine 5'-phosphate(1-) + ADP <-> ATP + pyridoxaminium(1+)  (intracellular)
   Genes: BPP43_02975
   KEGG R02493

2. pyridoxamine-5'-phosphate phosphohydrolase, EC 3.1.3.74
   H2O + pyridoxamine 5'-phosphate(1-) <-> pyridoxaminium(1+) + phosphate  (intracellular)
   Genes: BPP43_02975
   KEGG R02494

3. ATP:pyridoxine 5'-phosphotransferase, EC 2.7.1.-, 2.7.1.35
   H(+) + pyridoxine 5'-phosphate(2-) + ADP <-> ATP + pyridoxine  (intracellular)
   Genes: BPP43_02975
   KEGG R01909

4. pyridoxine-5'-phosphate phosphohydrolase, EC 3.1.3.74
   H2O + pyridoxine 5'-phosphate(2-) <-> pyridoxine + phosphate  (intracellular)
   Genes: BPP43_02975
   KEGG R01911

5. O-Phospho-4-hydroxy-L-threonine phospho-lyase (adding water), EC 4.2.3.1
   H2O + 4-(phosphonooxy)-L-threonine <-> 4-hydroxy-L-threonine + phosphate  (intracellular)
   Genes: BPP43_01785
   KEGG R05086

6. ATP:pyridoxal 5'-phosphotransferase, EC 2.7.1.35
   H(+) + pyridoxal 5'-phosphate + ADP <-> ATP + pyridoxal  (intracellular)
   Genes: BPP43_02975
   KEGG R00174

7. pyridoxal-5'-phosphate phosphohydrolase, EC 3.1.3.74
   pyridoxal + phosphate <-> pyridoxal 5'-phosphate + H2O  (intracellular)
   Genes: BPP43_02975
   KEGG R00173

Subsystem: Vitamin B6 metabolism